# 2-Oxocarboxylic acid metabolism - Mariniflexile litorale
KEGG pathway mlil01210
Organism: Mariniflexile litorale (Prokaryotes > Bacteria > Bacteroidota > Mariniflexile)
Projected from a reference pathway through KEGG orthologs, so not all of it need apply to this organism.
Only part of this genome's gene assignments is listed here.
Class: Pathway map

2-Oxocarboxylic acids, also called 2-oxo acids and alpha-keto acids, are the most elementary set of metabolites that includes pyruvate (2-oxopropanoate), 2-oxobutanoate, oxaloacetate (2-oxosuccinate) and 2-oxoglutarate. This diagram illustrates the architecture of chain extension and modification reaction modules for 2-oxocarboxylic acids. The chain extension module RM001 is a tricarboxylic pathway where acetyl-CoA derived carbon is used to extend the chain length by one. The chain modification modules RM002 (including RM032) and RM033, together with a reductive amination step (RC00006 or RC00036), generate basic and branched-chain amino acids, respectively. The modification module RM030 is used in the biosynthesis of glucosinolates, a class of plant secondary metabolites, for conversion to oxime followed by addition of thio-glucose moiety. Furthermore, the chain extension from 2-oxoadipate to 2-oxosuberate is followed by coenzyme B biosynthesis in methonogenic archaea.

## Valine/isoleucine biosynthesis, pyruvate => valine / 2-oxobutanoate => isoleucine (module M00019, complete in this genome)
1. Pyruvate => (S)-2-Acetolactate. (S)-2-Acetolactate + CO2 <=> 2 Pyruvate (R00226, EC 2.2.1.6). Catalysed by acetolactate synthase I/II/III large subunit: ilvB (QLS71_004715), QLS71_016285; acetolactate synthase I/III small subunit: ilvN (QLS71_004720).
2. (S)-2-Acetolactate <=> 3-Hydroxy-3-methyl-2-oxobutanoic acid (R05071, EC 1.1.1.86). Catalysed by ketol-acid reductoisomerase: ilvC (QLS71_004725).
3. 3-Hydroxy-3-methyl-2-oxobutanoic acid => (R)-2,3-Dihydroxy-3-methylbutanoate. (R)-2,3-Dihydroxy-3-methylbutanoate + NADP+ <=> 3-Hydroxy-3-methyl-2-oxobutanoic acid + NADPH + H+ (R04440, EC 1.1.1.86). Catalysed by ketol-acid reductoisomerase: ilvC.
Alternative to steps 2-3: (S)-2-Acetolactate => (R)-2,3-Dihydroxy-3-methylbutanoate. (R)-2,3-Dihydroxy-3-methylbutanoate + NADP+ <=> (S)-2-Acetolactate + NADPH + H+ (R04439, EC 1.1.1.86). Catalysed by ketol-acid reductoisomerase: ilvC.
4. (R)-2,3-Dihydroxy-3-methylbutanoate => 3-Methyl-2-oxobutanoic acid. (R)-2,3-Dihydroxy-3-methylbutanoate <=> 3-Methyl-2-oxobutanoic acid + H2O (R04441, EC 4.2.1.9). Catalysed by dihydroxy-acid dehydratase: ilvD (QLS71_004710).
5. 3-Methyl-2-oxobutanoic acid <=> L-Valine. L-Valine + 2-Oxoglutarate <=> 3-Methyl-2-oxobutanoic acid + L-Glutamate (R01214, EC 2.6.1.42). Catalysed by branched-chain amino acid aminotransferase: QLS71_011305, QLS71_018760.
6. New starting compound: 2-Oxobutanoate => (S)-2-Aceto-2-hydroxybutanoate. Pyruvate + 2-Oxobutanoate <=> (S)-2-Aceto-2-hydroxybutanoate + CO2 (R08648, EC 2.2.1.6). Catalysed by acetolactate synthase I/II/III large subunit: ilvB, QLS71_016285; acetolactate synthase I/III small subunit: ilvN.
7. (S)-2-Aceto-2-hydroxybutanoate <=> (R)-3-Hydroxy-3-methyl-2-oxopentanoate (R05069, EC 1.1.1.86). Catalysed by ketol-acid reductoisomerase: ilvC.
8. (R)-3-Hydroxy-3-methyl-2-oxopentanoate => (R)-2,3-Dihydroxy-3-methylpentanoate. (R)-2,3-Dihydroxy-3-methylpentanoate + NADP+ <=> (R)-3-Hydroxy-3-methyl-2-oxopentanoate + NADPH + H+ (R05068, EC 1.1.1.86). Catalysed by ketol-acid reductoisomerase: ilvC.
9. (R)-2,3-Dihydroxy-3-methylpentanoate => (S)-3-Methyl-2-oxopentanoic acid. (R)-2,3-Dihydroxy-3-methylpentanoate <=> (S)-3-Methyl-2-oxopentanoic acid + H2O (R05070, EC 4.2.1.9). Catalysed by dihydroxy-acid dehydratase: ilvD.
10. (S)-3-Methyl-2-oxopentanoic acid <=> L-Isoleucine. L-Isoleucine + 2-Oxoglutarate <=> (S)-3-Methyl-2-oxopentanoic acid + L-Glutamate (R02199, EC 2.6.1.42). Catalysed by branched-chain amino acid aminotransferase: QLS71_011305, QLS71_018760.

## Citrate cycle, first carbon oxidation, oxaloacetate => 2-oxoglutarate (module M00010, complete in this genome)
1. Oxaloacetate + Acetyl-CoA => Citrate. Citrate + CoA <=> Acetyl-CoA + H2O + Oxaloacetate (R00351, EC 2.3.3.1). Catalysed by citrate synthase: QLS71_010860.
2. Citrate => Isocitrate. Citrate <=> cis-Aconitate + H2O (R01325, EC 4.2.1.3). Catalysed by aconitate hydratase A / 2-methylisocitrate dehydratase: QLS71_013430. Then: Isocitrate <=> cis-Aconitate + H2O (R01900, EC 4.2.1.3). Catalysed by aconitate hydratase A / 2-methylisocitrate dehydratase: QLS71_013430. Alternatively: Citrate <=> Isocitrate (R01324, EC 4.2.1.3). Catalysed by aconitate hydratase A / 2-methylisocitrate dehydratase: QLS71_013430.
3. Isocitrate => 2-Oxoglutarate. Isocitrate + NADP+ <=> Oxalosuccinate + NADPH + H+ (R01899, EC 1.1.1.42). Catalysed by isocitrate dehydrogenase: QLS71_001020. Then: Oxalosuccinate <=> 2-Oxoglutarate + CO2 (R00268, EC 1.1.1.42). Catalysed by isocitrate dehydrogenase: QLS71_001020. Alternatively: Isocitrate + NADP+ <=> 2-Oxoglutarate + CO2 + NADPH + H+ (R00267, EC 1.1.1.42). Catalysed by isocitrate dehydrogenase: QLS71_001020.

## Isoleucine biosynthesis, pyruvate => 2-oxobutanoate (module M00535, complete in this genome)
1. Pyruvate => (R)-2-Methylmalate. Acetyl-CoA + Pyruvate + H2O <=> (R)-2-Methylmalate + CoA (R07399, EC 2.3.3.21). Catalysed by (R)-citramalate synthase: QLS71_016500.
2. (R)-2-Methylmalate => 2-Methylmaleate. (R)-2-Methylmalate <=> 2-Methylmaleate + H2O (R03896, EC 4.2.1.35). Catalysed by 3-isopropylmalate/(R)-2-methylmalate dehydratase large subunit: leuC (QLS71_016510); 3-isopropylmalate/(R)-2-methylmalate dehydratase small subunit: leuD (QLS71_016505).
3. 2-Methylmaleate => D-erythro-3-Methylmalate. 2-Methylmaleate + H2O <=> D-erythro-3-Methylmalate (R03898, EC 4.2.1.35). Catalysed by 3-isopropylmalate/(R)-2-methylmalate dehydratase large subunit: leuC; 3-isopropylmalate/(R)-2-methylmalate dehydratase small subunit: leuD.
4. D-erythro-3-Methylmalate => 2-Oxobutanoate. 2-Oxobutanoate + CO2 + NADH + H+ <=> D-erythro-3-Methylmalate + NAD+ (R00994, EC 1.1.1.85). Catalysed by 3-isopropylmalate dehydrogenase: leuB (QLS71_004590), leuB (QLS71_016495).

## Leucine biosynthesis, 2-oxoisovalerate => 2-oxoisocaproate (module M00432, complete in this genome)
1. 3-Methyl-2-oxobutanoic acid + Acetyl-CoA => alpha-Isopropylmalate. alpha-Isopropylmalate + CoA <=> Acetyl-CoA + 3-Methyl-2-oxobutanoic acid + H2O (R01213, EC 2.3.3.13). Catalysed by 2-isopropylmalate synthase: QLS71_004585.
2. alpha-Isopropylmalate => (2R,3S)-3-Isopropylmalate. alpha-Isopropylmalate <=> 2-Isopropylmaleate + H2O (R03968, EC 4.2.1.33). Catalysed by 3-isopropylmalate/(R)-2-methylmalate dehydratase large subunit: leuC; 3-isopropylmalate/(R)-2-methylmalate dehydratase small subunit: leuD. Then: (2R,3S)-3-Isopropylmalate <=> 2-Isopropylmaleate + H2O (R04001, EC 4.2.1.33). Catalysed by 3-isopropylmalate/(R)-2-methylmalate dehydratase large subunit: leuC; 3-isopropylmalate/(R)-2-methylmalate dehydratase small subunit: leuD.
3. (2R,3S)-3-Isopropylmalate => 4-Methyl-2-oxopentanoate. (2R,3S)-3-Isopropylmalate + NAD+ <=> (2S)-2-Isopropyl-3-oxosuccinate + NADH + H+ (R04426, EC 1.1.1.85). Catalysed by 3-isopropylmalate dehydrogenase: leuB. Then: 4-Methyl-2-oxopentanoate + CO2 <=> (2S)-2-Isopropyl-3-oxosuccinate (R01652). Non-enzymatic.

## Ornithine biosynthesis, glutamate => ornithine (module M00028, partly present)
1. L-Glutamate => N-Acetyl-L-glutamate. Reaction R00259.
2. N-Acetyl-L-glutamate => N-Acetyl-L-glutamate 5-phosphate. ATP + N-Acetyl-L-glutamate <=> ADP + N-Acetyl-L-glutamate 5-phosphate (R02649, EC 2.7.2.8). Catalysed by acetylglutamate kinase: argB (QLS71_004620).
3. N-Acetyl-L-glutamate 5-phosphate => N-Acetyl-L-glutamate 5-semialdehyde. N-Acetyl-L-glutamate 5-semialdehyde + Orthophosphate + NADP+ <=> N-Acetyl-L-glutamate 5-phosphate + NADPH + H+ (R03443, EC 1.2.1.38). Catalysed by N-acetyl-gamma-glutamyl-phosphate reductase: argC (QLS71_004650).
4. N-Acetyl-L-glutamate 5-semialdehyde => N-Acetylornithine. N-Acetylornithine + 2-Oxoglutarate <=> N-Acetyl-L-glutamate 5-semialdehyde + L-Glutamate (R02283, EC 2.6.1.11). Catalysed by acetylornithine/N-succinyldiaminopimelate aminotransferase: QLS71_004640, QLS71_013485.
5. N-Acetylornithine => L-Ornithine. N-Acetylornithine + H2O <=> Acetate + L-Ornithine (R00669, EC 3.5.1.16). Catalysed by acetylornithine deacetylase: QLS71_004615.

## Further reactions
L-Aspartate => 4-Phospho-L-aspartate. ATP + L-Aspartate <=> ADP + 4-Phospho-L-aspartate (R00480, EC 2.7.2.4). Catalysed by aspartate kinase: QLS71_005670, QLS71_008120.
4-Phospho-L-aspartate => L-Aspartate 4-semialdehyde. L-Aspartate 4-semialdehyde + Orthophosphate + NADP+ <=> 4-Phospho-L-aspartate + NADPH + H+ (R02291, EC 1.2.1.11). Catalysed by aspartate-semialdehyde dehydrogenase: QLS71_007280.
Links 2-Oxoglutarate + L-Phenylalanine and L-Glutamate + Phenylpyruvate. L-Phenylalanine + 2-Oxoglutarate <=> Phenylpyruvate + L-Glutamate (R00694, EC 2.6.1.1). Catalysed by aspartate aminotransferase: QLS71_003620, QLS71_003975.
Links 2-Oxoglutarate + L-Tyrosine and L-Glutamate + 3-(4-Hydroxyphenyl)pyruvate. L-Tyrosine + 2-Oxoglutarate <=> 3-(4-Hydroxyphenyl)pyruvate + L-Glutamate (R00734, EC 2.6.1.1). Catalysed by aspartate aminotransferase: QLS71_003620, QLS71_003975.
2-Oxoglutarate => Succinyl-CoA. 2-Oxoglutarate + CoA + NAD+ <=> Succinyl-CoA + CO2 + NADH + H+ (R08549, EC 1.2.1.105). Catalysed by 2-oxoglutarate dehydrogenase E1 component: QLS71_008540; dihydrolipoyl dehydrogenase: lpdA (QLS71_017240), lpdA (QLS71_017730); 2-oxoglutarate dehydrogenase E2 component (dihydrolipoamide succinyltransferase): odhB (QLS71_008545), QLS71_012850.
2-Oxoadipate => Glutaryl-CoA. 2-Oxoadipate + CoA + NAD+ <=> Glutaryl-CoA + CO2 + NADH + H+ (R01933, EC 1.2.1.-). Catalysed by dihydrolipoyl dehydrogenase: lpdA; 2-oxoglutarate dehydrogenase E2 component (dihydrolipoamide succinyltransferase): odhB, QLS71_012850.
Pyruvate => Acetyl-CoA. Pyruvate + CoA + NAD+ <=> Acetyl-CoA + CO2 + NADH + H+ (R00209, EC 1.2.1.104). Catalysed by pyruvate dehydrogenase E1 component subunit alpha: pdhA (QLS71_009960); pyruvate dehydrogenase E1 component subunit beta: QLS71_004750; dihydrolipoyl dehydrogenase: lpdA; pyruvate dehydrogenase E2 component (dihydrolipoyllysine-residue acetyltransferase): QLS71_009965.
3-Methyl-2-oxobutanoic acid => 2-Methylpropanoyl-CoA. 3-Methyl-2-oxobutanoic acid + CoA + NAD+ <=> 2-Methylpropanoyl-CoA + CO2 + NADH + H+ (R01210, EC 1.2.1.25). Catalysed by dihydrolipoyl dehydrogenase: lpdA.
2-Oxobutanoate <=> (S)-2-Aminobutanoate. (S)-2-Aminobutanoate + 2-Oxoglutarate <=> 2-Oxobutanoate + L-Glutamate (R10991, EC 2.6.1.42). Catalysed by branched-chain amino acid aminotransferase: QLS71_011305, QLS71_018760.
(S)-3-Methyl-2-oxopentanoic acid => (S)-2-Methylbutanoyl-CoA. (S)-3-Methyl-2-oxopentanoic acid + CoA + NAD+ <=> (S)-2-Methylbutanoyl-CoA + CO2 + NADH + H+ (R03171, EC 1.2.1.25). Catalysed by dihydrolipoyl dehydrogenase: lpdA.
Oxaloacetate <=> L-Aspartate. L-Aspartate + 2-Oxoglutarate <=> Oxaloacetate + L-Glutamate (R00355, EC 2.6.1.1). Catalysed by aspartate aminotransferase: QLS71_003620, QLS71_003975.
alpha-Isopropylmalate => (2R,3S)-3-Isopropylmalate. (2R,3S)-3-Isopropylmalate <=> alpha-Isopropylmalate (R10170, EC 4.2.1.33). Catalysed by 3-isopropylmalate/(R)-2-methylmalate dehydratase large subunit: leuC; 3-isopropylmalate/(R)-2-methylmalate dehydratase small subunit: leuD.
(2R,3S)-3-Isopropylmalate => 4-Methyl-2-oxopentanoate. (2R,3S)-3-Isopropylmalate + NAD+ <=> 4-Methyl-2-oxopentanoate + CO2 + NADH + H+ (R10052, EC 1.1.1.85). Catalysed by 3-isopropylmalate dehydrogenase: leuB.
4-Methyl-2-oxopentanoate <=> L-Leucine. L-Leucine + 2-Oxoglutarate <=> 4-Methyl-2-oxopentanoate + L-Glutamate (R01090, EC 2.6.1.42). Catalysed by branched-chain amino acid aminotransferase: QLS71_011305, QLS71_018760.
4-Methyl-2-oxopentanoate => 3-Methylbutanoyl-CoA. 4-Methyl-2-oxopentanoate + CoA + NAD+ <=> 3-Methylbutanoyl-CoA + CO2 + NADH + H+ (R01651, EC 1.2.1.25). Catalysed by dihydrolipoyl dehydrogenase: lpdA.
2-(2'-Methylthio)ethylmalic acid <=> 3-(2'-Methylthio)ethylmalic acid (R08620, EC 4.2.1.170). Catalysed by 3-isopropylmalate/(R)-2-methylmalate dehydratase large subunit: leuC.
Links 2-Oxo-5-methylthiopentanoic acid and Homomethionine. 2-Oxo-5-methylthiopentanoic acid + L-Amino acid <=> Homomethionine + 2-Oxo acid (R08622, EC 2.6.1.-). Catalysed by branched-chain amino acid aminotransferase: QLS71_011305, QLS71_018760.
2-(3'-Methylthio)propylmalic acid <=> 3-(3'-Methylthio)propylmalic acid (R08624, EC 4.2.1.170). Catalysed by 3-isopropylmalate/(R)-2-methylmalate dehydratase large subunit: leuC.
Links 2-Oxo-6-methylthiohexanoic acid and Dihomomethionine. 2-Oxo-6-methylthiohexanoic acid + L-Amino acid <=> Dihomomethionine + 2-Oxo acid (R08626, EC 2.6.1.-). Catalysed by branched-chain amino acid aminotransferase: QLS71_011305, QLS71_018760.
2-(4'-Methylthio)butylmalic acid <=> 3-(4'-Methylthio)butylmalic acid (R08628, EC 4.2.1.170). Catalysed by 3-isopropylmalate/(R)-2-methylmalate dehydratase large subunit: leuC.
2-(5'-Methylthio)pentylmalic acid <=> 3-(5'-Methylthio)pentylmalic acid (R08634, EC 4.2.1.170). Catalysed by 3-isopropylmalate/(R)-2-methylmalate dehydratase large subunit: leuC.
2-(6'-Methylthio)hexylmalic acid <=> 3-(6'-Methylthio)hexylmalic acid (R08641, EC 4.2.1.170). Catalysed by 3-isopropylmalate/(R)-2-methylmalate dehydratase large subunit: leuC.
2-(7'-Methylthio)heptylmalic acid <=> 3-(7'-Methylthio)heptylmalic acid (R08645, EC 4.2.1.170). Catalysed by 3-isopropylmalate/(R)-2-methylmalate dehydratase large subunit: leuC.

## Modules complete in this genome
Valine/isoleucine biosynthesis, pyruvate => valine / 2-oxobutanoate => isoleucine (M00019)
Citrate cycle, first carbon oxidation, oxaloacetate => 2-oxoglutarate (M00010)
Citrate cycle, second carbon oxidation, 2-oxoglutarate => oxaloacetate (M00011)
Isoleucine biosynthesis, pyruvate => 2-oxobutanoate (M00535)
Leucine biosynthesis, 2-oxoisovalerate => 2-oxoisocaproate (M00432)
Pyruvate oxidation, pyruvate => acetyl-CoA (M00307)
